One subsystem of 176279.9 (emmamglass/PATHGENN), a genome-scale metabolic model of Staphylococcus epidermidis RP62A: 7 reactions and 8 genes.
The model file names no subsystems; reactions are grouped by the subsystem or pathway that their identifiers have in BiGG, VMH, KEGG or MetaCyc, so a group may be only a fragment of its pathway.
Gene identifiers with a prefix, such as wci:WS105_0555, appear to be sequence matches in KEGG and can belong to other species.

1. Biotin:CoA ligase (AMP-forming), EC 6.2.1.11, 6.3.4.10, 6.3.4.11
   BIOT + ATP → Biotinyl-5-AMP + PPi  (cytosol)
   Genes: wci:WS105_0555 or ser:SERP1026

2. Biotinyl-5'-AMP:apo-[carboxylase] ligase (AMP-forming), EC 6.3.4.10, 6.3.4.11, 6.3.4.15
   Apo-[carboxylase] + Biotinyl-5-AMP ⇌ AMP + 2 H+ + Holo-[carboxylase]  (cytosol)
   Genes: wci:WS105_0555 or ser:SERP1026

3. 6-Carboxyhyxanoate:CoA ligase (AMP-forming), EC 6.2.1.14
   Pimelate + ATP + CoA → Pimeloyl-CoA + PPi + AMP + H+  (cytosol)
   Genes: ser:SERP2393

4. 6-Carboxyhexanoyl-Coa:L-Alanine C-Carboxyhexanoyltransferase (Decarboxylating), EC 2.3.1.47
   L-Alanine + H+ + Pimeloyl-CoA ⇌ 8-Amino-7-oxononanoate + CoA + CO2  (cytosol)
   Genes: ser:SERP2394

5. 7,8-diaminonanoate transaminase, EC 2.6.1.62
   8-Amino-7-oxononanoate + S-Adenosyl-L-methionine ⇌ 7-8-Diaminononanoate + S-Adenosyl-4-methylthio-2-oxobutanoate  (cytosol)
   Genes: ser:SERP2395

6. 7,8-Diaminononanoate:carbon-dioxide cyclo-ligase, EC 6.3.3.3
   ATP + CO2 + 7-8-Diaminononanoate → Dethiobiotin + ADP + Phosphate + 3 H+  (cytosol)
   Genes: ser:SERP2396 or sgl:SG1466

7. S-Adenosyl-L-Methionine:Malonyl-Coa O-Methyltransferase, EC 2.1.1.197
   S-Adenosyl-L-methionine + Malonyl-CoA ⇌ Malonyl-CoA methyl ester + S-Adenosyl-homocysteine  (cytosol)
   Genes: vha:VIBHAR_01809

Subsystem: Biotin metabolism